Pathway: Metabolic pathways - Bacillus sp. SD-4 (part 7 of 8)
KEGG pathway basd01100
Organism: Bacillus sp. SD-4 (Prokaryotes > Bacteria > Bacilli > Bacillus)
Projected from a reference pathway through KEGG orthologs, so not all of it need apply to this organism.

## Further reactions
* L-Serine <=> 5,10-Methylenetetrahydromethanopterin. L-Serine + 5,6,7,8-Tetrahydromethanopterin <=> 5,10-Methylenetetrahydromethanopterin + Glycine + H2O (R09099, EC 2.1.2.1). Catalysed by glycine hydroxymethyltransferase: glyA.
* Chitin <=> N-Acetyl-D-glucosamine. Chitin + H2O <=> N-Acetyl-D-glucosamine + Chitin (R01206, EC 3.2.1.14). Catalysed by chitinase: LCG60_23365, LCG60_24495.
* Chitin <=> Chitobiose. Chitin + H2O <=> Chitobiose + Chitin (R02334, EC 3.2.1.14). Catalysed by chitinase: LCG60_23365, LCG60_24495.
* Uroporphyrinogen I <=> Coproporphyrinogen I. Uroporphyrinogen I <=> Coproporphyrinogen I + 4 CO2 (R04972, EC 4.1.1.37). Catalysed by uroporphyrinogen decarboxylase: hemE.
* Heme <=> Heme O. Heme + H2O + trans,trans-Farnesyl diphosphate <=> Heme O + Diphosphate (R07411, EC 2.5.1.141). Catalysed by heme o synthase: ctaB (LCG60_00830).
* Heme O <=> Heme A. Heme O + H2O + 2 Acceptor <=> Heme A + 2 Reduced acceptor (R07412, EC 1.17.99.9). Catalysed by heme a synthase: ctaA (LCG60_00835).
* L-Proline <=> Hydroxyproline. L-Proline + 2-Oxoglutarate + Oxygen <=> Hydroxyproline + Succinate + CO2 (R01252, EC 1.14.11.2). Catalysed by prolyl 4-hydroxylase: LCG60_02290.
* Hydroxyproline <=> L-1-Pyrroline-3-hydroxy-5-carboxylate. Hydroxyproline + NAD+ <=> L-1-Pyrroline-3-hydroxy-5-carboxylate + NADH + H+ (R03291, EC 1.5.1.2). Catalysed by pyrroline-5-carboxylate reductase: proI, proC.
* Hydroxyproline <=> L-1-Pyrroline-3-hydroxy-5-carboxylate. Hydroxyproline + NADP+ <=> L-1-Pyrroline-3-hydroxy-5-carboxylate + NADPH + H+ (R03293, EC 1.5.1.2). Catalysed by pyrroline-5-carboxylate reductase: proI, proC.
* L-Proline <=> D-Proline (R01255, EC 5.1.1.4). Catalysed by proline racemase: LCG60_08705, LCG60_16740.
* alpha-D-Ribose 1-phosphate <=> D-Ribose 5-phosphate (R01057, EC 5.4.2.2, 5.4.2.7). Catalysed by phosphoglucomutase: LCG60_17715; phosphopentomutase: deoB (LCG60_01555).
* UMP <=> UTP. UTP + H2O <=> UMP + Diphosphate (R00662, EC 3.6.1.-). Catalysed by nucleoside triphosphate pyrophosphatase: LCG60_03365.
* UMP <=> Uridine. UMP + H2O <=> Uridine + Orthophosphate (R00963, EC 3.1.3.5). Catalysed by 5'-nucleotidase: LCG60_01620; 5'-nucleotidase / UDP-sugar diphosphatase: LCG60_07215.
* UMP <=> Uracil. UMP + Diphosphate <=> Uracil + 5-Phospho-alpha-D-ribose 1-diphosphate (R00966, EC 2.4.2.9). Catalysed by uracil phosphoribosyltransferase: upp (LCG60_24795), upp (LCG60_29990); pyrimidine operon attenuation protein / uracil phosphoribosyltransferase: pyrR (LCG60_00560).
* UMP <=> Uridine. UTP + Uridine <=> UDP + UMP (R00967). Catalysed by uridine kinase: udk, LCG60_07040, LCG60_07865.
* UMP <=> Uridine. GTP + Uridine <=> GDP + UMP (R00968, EC 2.7.1.48). Catalysed by uridine kinase: udk, LCG60_07040, LCG60_07865.
* UMP <=> Uridine. ITP + Uridine <=> IDP + UMP (R00970). Catalysed by uridine kinase: udk, LCG60_07040, LCG60_07865.
* UMP <=> Uridine. dGTP + Uridine <=> dGDP + UMP (R01880). Catalysed by uridine kinase: udk, LCG60_07040, LCG60_07865.
* UMP <=> Uridine. dTTP + Uridine <=> dTDP + UMP (R02097). Catalysed by uridine kinase: udk, LCG60_07040, LCG60_07865.
* UMP <=> Uridine. dCTP + Uridine <=> dCDP + UMP (R02327). Catalysed by uridine kinase: udk, LCG60_07040, LCG60_07865.
* UMP <=> Uridine. dUTP + Uridine <=> dUDP + UMP (R02332). Catalysed by uridine kinase: udk, LCG60_07040, LCG60_07865.
* Thiamin diphosphate <=> Thiamin monophosphate. Thiamin diphosphate + H2O <=> Thiamin monophosphate + Orthophosphate (R00615, EC 3.6.1.-). Catalysed by ribosome biogenesis GTPase / thiamine phosphate phosphatase: rsgA.
* Thiamin diphosphate <=> Thiamin triphosphate. Thiamin diphosphate + ADP <=> Thiamin triphosphate + AMP (R11319, EC 2.7.4.3). Catalysed by adenylate kinase: LCG60_26370.
* 1-Phosphatidyl-D-myo-inositol <=> Inositol 1-phosphate. 1-Phosphatidyl-D-myo-inositol + H2O <=> Inositol 1-phosphate + 1,2-Diacyl-sn-glycerol (R03332, EC 3.1.4.3, 4.6.1.13). Catalysed by phospholipase C: plC (LCG60_20395); 1-phosphatidylinositol phosphodiesterase: plcA (LCG60_24325).
* Inositol 1-phosphate <=> myo-Inositol. Inositol 1-phosphate + H2O <=> myo-Inositol + Orthophosphate (R01185, EC 3.1.3.25). Catalysed by myo-inositol-1(or 4)-monophosphatase: LCG60_00895.
* myo-Inositol <=> 2,4,6/3,5-Pentahydroxycyclohexanone. myo-Inositol + NAD+ <=> 2,4,6/3,5-Pentahydroxycyclohexanone + NADH + H+ (R01183, EC 1.1.1.18). Catalysed by myo-inositol 2-dehydrogenase / D-chiro-inositol 1-dehydrogenase: iolG (LCG60_10280).
* 2,4,6/3,5-Pentahydroxycyclohexanone <=> 3D-3,5/4-Trihydroxycyclohexane-1,2-dione. 2,4,6/3,5-Pentahydroxycyclohexanone <=> 3D-3,5/4-Trihydroxycyclohexane-1,2-dione + H2O (R02782, EC 4.2.1.44). Catalysed by inosose dehydratase: iolE (LCG60_10260).
* 3D-3,5/4-Trihydroxycyclohexane-1,2-dione <=> 5-Deoxy-D-glucuronate. 3D-3,5/4-Trihydroxycyclohexane-1,2-dione + H2O <=> 5-Deoxy-D-glucuronate (R08603, EC 3.7.1.22). Catalysed by 3D-(3,5/4)-trihydroxycyclohexane-1,2-dione acylhydrolase (decyclizing): iolD (LCG60_10265).
* 5-Deoxy-D-glucuronate <=> 2-Deoxy-5-keto-D-gluconic acid (R08503, EC 5.3.1.30). Catalysed by 5-deoxy-glucuronate isomerase: LCG60_10250.
* Links Menaquinol and Menaquinone. 2 Menaquinol + Oxygen + n H+ <=> 2 Menaquinone + 2 H2O + n H+ (R09492, EC 7.1.1.5). Catalysed by cytochrome aa3-600 menaquinol oxidase subunit II: LCG60_20265; cytochrome aa3-600 menaquinol oxidase subunit I: qoxB (LCG60_20270); cytochrome aa3-600 menaquinol oxidase subunit III: qoxC (LCG60_20275); cytochrome aa3-600 menaquinol oxidase subunit IV: qoxD (LCG60_20280).
* Menaquinone <=> Menaquinol. Menaquinone + H+ + NADH <=> Menaquinol + NAD+ (R02964, EC 1.6.5.2). Catalysed by NAD(P)H dehydrogenase (quinone): LCG60_06535, LCG60_17920.
* 2-Polyprenyl-6-methoxy-1,4-benzoquinone <=> 2-Polyprenyl-3-methyl-6-methoxy-1,4-benzoquinone. 2-Polyprenyl-6-methoxy-1,4-benzoquinone + S-Adenosyl-L-methionine <=> 2-Polyprenyl-3-methyl-6-methoxy-1,4-benzoquinone + S-Adenosyl-L-homocysteine (R08774). Catalysed by demethylmenaquinone methyltransferase / 2-methoxy-6-polyprenyl-1,4-benzoquinol methylase: menG, LCG60_30525.
* Links Ubiquinol and Ubiquinone. 2 Ubiquinol + Oxygen + 4 H+ <=> 2 Ubiquinone + 2 H2O + 4 H+ (R11325, EC 7.1.1.7). Catalysed by cytochrome bd ubiquinol oxidase subunit I: cydA (LCG60_04990), cydA (LCG60_12930), cydA (LCG60_26070); cytochrome bd ubiquinol oxidase subunit II: LCG60_01005, cydB (LCG60_04995), cydB (LCG60_12925), LCG60_26075.
* L-Homocysteine <=> Hydrogen sulfide. L-Homocysteine + H2O <=> Hydrogen sulfide + Ammonia + 2-Oxobutanoate (R01283, EC 4.4.1.2). Catalysed by cystathionine gamma-lyase / homocysteine desulfhydrase: LCG60_02945.
* meso-2,6-Diaminoheptanedioate <=> UDP-N-acetylmuramoyl-L-alanyl-gamma-D-glutamyl-meso-2,6-diaminopimelate. ATP + UDP-N-acetylmuramoyl-L-alanyl-D-glutamate + meso-2,6-Diaminoheptanedioate <=> ADP + Orthophosphate + UDP-N-acetylmuramoyl-L-alanyl-gamma-D-glutamyl-meso-2,6-diaminopimelate (R02788, EC 6.3.2.13). Catalysed by UDP-N-acetylmuramoyl-L-alanyl-D-glutamate--2,6-diaminopimelate ligase: murE (LCG60_00675).
* UDP-N-acetylmuramoyl-L-alanyl-gamma-D-glutamyl-meso-2,6-diaminopimelate <=> UDP-N-acetylmuramoyl-L-alanyl-D-glutamyl-6-carboxy-L-lysyl-D-alanyl-D-alanine. ATP + UDP-N-acetylmuramoyl-L-alanyl-gamma-D-glutamyl-meso-2,6-diaminopimelate + D-Alanyl-D-alanine <=> ADP + Orthophosphate + UDP-N-acetylmuramoyl-L-alanyl-D-glutamyl-6-carboxy-L-lysyl-D-alanyl-D-alanine (R04617, EC 6.3.2.10). Catalysed by UDP-N-acetylmuramoyl-tripeptide--D-alanyl-D-alanine ligase: LCG60_11705, murF (LCG60_23550).
* UDP-N-acetylmuramoyl-L-alanyl-D-glutamyl-6-carboxy-L-lysyl-D-alanyl-D-alanine <=> Undecaprenyl-diphospho-N-acetylmuramoyl-L-alanyl-D-glutamyl-meso-2,6-diaminopimeloyl-D-alanyl-D-alanine. UDP-N-acetylmuramoyl-L-alanyl-D-glutamyl-6-carboxy-L-lysyl-D-alanyl-D-alanine + di-trans,poly-cis-Undecaprenyl phosphate <=> UMP + Undecaprenyl-diphospho-N-acetylmuramoyl-L-alanyl-D-glutamyl-meso-2,6-diaminopimeloyl-D-alanyl-D-alanine (R05630, EC 2.7.8.13). Catalysed by phospho-N-acetylmuramoyl-pentapeptide-transferase: mraY (LCG60_00670).
* Undecaprenyl-diphospho-N-acetylmuramoyl-L-alanyl-D-glutamyl-meso-2,6-diaminopimeloyl-D-alanyl-D-alanine <=> Undecaprenyl-diphospho-N-acetylmuramoyl-(N-acetylglucosamine)-L-alanyl-D-glutamyl-meso-2,6-diaminopimeloyl-D-alanyl-D-alanine. Undecaprenyl-diphospho-N-acetylmuramoyl-L-alanyl-D-glutamyl-meso-2,6-diaminopimeloyl-D-alanyl-D-alanine + UDP-N-acetyl-alpha-D-glucosamine <=> Undecaprenyl-diphospho-N-acetylmuramoyl-(N-acetylglucosamine)-L-alanyl-D-glutamyl-meso-2,6-diaminopimeloyl-D-alanyl-D-alanine + UDP (R05032, EC 2.4.1.227). Catalysed by UDP-N-acetylglucosamine--N-acetylmuramyl-(pentapeptide) pyrophosphoryl-undecaprenol N-acetylglucosamine transferase: murG (LCG60_00655), murG (LCG60_02370).
* Sucrose <=> D-Glucose + D-Fructose. Sucrose + H2O <=> D-Fructose + D-Glucose (R00801, EC 3.2.1.10, 3.2.1.20). Catalysed by oligo-1,6-glucosidase: malL; alpha-glucosidase: LCG60_23290.
* alpha,alpha'-Trehalose 6-phosphate <=> D-Glucose. H2O + alpha,alpha'-Trehalose 6-phosphate <=> D-Glucose + D-Glucose 6-phosphate (R00837, EC 3.2.1.93). Catalysed by trehalose-6-phosphate hydrolase: treC (LCG60_20615).
* D-Glucuronolactone <=> D-Glucarate. D-Glucuronolactone + NAD+ + 2 H2O <=> D-Glucarate + NADH + H+ (R02957, EC 1.2.1.3). Catalysed by aldehyde dehydrogenase (NAD+): LCG60_08720, LCG60_14915, dhaS.
* O-Succinyl-L-homoserine <=> 2-Oxobutanoate. O-Succinyl-L-homoserine + H2O <=> 2-Oxobutanoate + Succinate + Ammonia (R00999, EC 2.5.1.48). Catalysed by cystathionine gamma-synthase: metI.
* O-Succinyl-L-homoserine <=> L-Homocysteine. O-Succinyl-L-homoserine + Hydrogen sulfide <=> L-Homocysteine + Succinate (R01288, EC 2.5.1.48). Catalysed by cystathionine gamma-synthase: metI.
* Indole-3-acetaldehyde <=> Indole-3-acetate. Indole-3-acetaldehyde + NAD+ + H2O <=> Indole-3-acetate + NADH + H+ (R02678, EC 1.2.1.3). Catalysed by aldehyde dehydrogenase (NAD+): LCG60_08720, LCG60_14915, dhaS.
* L-Tryptophan <=> Indolepyruvate. L-Tryptophan + H2O + Oxygen <=> Indolepyruvate + Ammonia + Hydrogen peroxide (R00677, EC 1.4.3.2). Catalysed by L-amino-acid oxidase: LCG60_12540, LCG60_13015.
* (Indol-3-yl)acetamide <=> Indole-3-acetate. (Indol-3-yl)acetamide + H2O <=> Indole-3-acetate + Ammonia (R03096, EC 3.5.1.4). Catalysed by amidase: LCG60_09770, LCG60_12325, LCG60_13030.
* L-Formylkynurenine <=> Formylanthranilate. L-Formylkynurenine + H2O <=> Formylanthranilate + L-Alanine (R03936, EC 3.7.1.3). Catalysed by kynureninase: kynU.
* Formylanthranilate <=> Anthranilate. Formylanthranilate + H2O <=> Formate + Anthranilate (R00988, EC 3.5.1.9). Catalysed by arylformamidase: kynB.
* Anthranilate <=> L-Kynurenine. L-Kynurenine + H2O <=> Anthranilate + L-Alanine (R00987, EC 3.7.1.3). Catalysed by kynureninase: kynU.
* Anthranilate <=> 3-Hydroxyanthranilate. Anthranilate + FADH2 + Oxygen <=> 3-Hydroxyanthranilate + FAD + H2O (R09517, EC 1.14.14.8). Catalysed by anthranilate 3-monooxygenase (FAD) / 4-hydroxyphenylacetate 3-monooxygenase: LCG60_12305.
* 3-Hydroxyanthranilate <=> Cinnavalininate. 2 3-Hydroxyanthranilate + 4 Oxygen <=> Cinnavalininate + 2 Superoxide + 2 Hydrogen peroxide + 2 H+ (R02670, EC 1.11.1.6). Catalysed by catalase: LCG60_07210, LCG60_07770, katB (LCG60_15525), LCG60_16930.
* Nicotinate D-ribonucleotide <=> Nicotinate. Nicotinate D-ribonucleotide + Diphosphate + ADP + Orthophosphate <=> Nicotinate + 5-Phospho-alpha-D-ribose 1-diphosphate + ATP + H2O + H+ (R01724, EC 6.3.4.21). Catalysed by nicotinate phosphoribosyltransferase: LCG60_04475, LCG60_20795.
* Nicotinate D-ribonucleotide <=> Nicotinate D-ribonucleoside. Nicotinate D-ribonucleotide + H2O <=> Nicotinate D-ribonucleoside + Orthophosphate (R03346, EC 3.1.3.5). Catalysed by 5'-nucleotidase: LCG60_01620; 5'-nucleotidase / UDP-sugar diphosphatase: LCG60_07215.
* Nicotinate D-ribonucleoside <=> Nicotinate. Nicotinate D-ribonucleoside + Orthophosphate <=> Nicotinate + alpha-D-Ribose 1-phosphate + H+ (R02295, EC 2.4.2.1). Catalysed by purine-nucleoside phosphorylase: LCG60_01550; purine-nucleoside phosphorylase: deoD.
* NAD+ <=> NADP+. ATP + NAD+ <=> ADP + NADP+ (R00104, EC 2.7.1.23). Catalysed by NAD+ kinase: LCG60_04240, LCG60_15305.
* NAD+ <=> Nicotinamide. NAD+ + Histone N6-acetyl-L-lysine + H2O <=> Nicotinamide + Histone-L-lysine + O-Acetyl-ADP-ribose + H+ (R10633, EC 2.3.1.286). Catalysed by NAD-dependent protein deacetylase/lipoamidase: LCG60_07490.
* NAD+ <=> Nicotinamide. NAD+ + Protein N6-acetyl-L-lysine + H2O <=> Nicotinamide + Protein lysine + O-Acetyl-ADP-ribose + H+ (R10634, EC 2.3.1.286). Catalysed by NAD-dependent protein deacetylase/lipoamidase: LCG60_07490.
* dGDP <=> dGTP. dGTP + Pyruvate <=> dGDP + Phosphoenolpyruvate (R01858, EC 2.7.1.40). Catalysed by pyruvate kinase: pyk, LCG60_06395.
* dGDP <=> dGMP. ATP + dGMP <=> ADP + dGDP (R02090, EC 2.7.4.8). Catalysed by guanylate kinase: gmk.
* dCDP <=> dCMP. ATP + dCMP <=> ADP + dCDP (R01665, EC 2.7.4.25). Catalysed by CMP/dCMP kinase: cmk.
* 4-Methyl-2-oxopentanoate <=> L-Leucine. L-Leucine + H2O + NAD+ <=> 4-Methyl-2-oxopentanoate + Ammonia + NADH + H+ (R01088, EC 1.4.1.9). Catalysed by leucine dehydrogenase: LCG60_01930.
* Links Enzyme N6-(lipoyl)lysine + 4-Methyl-2-oxopentanoate and [Dihydrolipoyllysine-residue (2-methylpropanoyl)transferase] S-(3-methylbutanoyl)dihydrolipoyllysine. 4-Methyl-2-oxopentanoate + Enzyme N6-(lipoyl)lysine <=> [Dihydrolipoyllysine-residue (2-methylpropanoyl)transferase] S-(3-methylbutanoyl)dihydrolipoyllysine + CO2 (R01702, EC 1.2.4.4). Catalysed by 2-oxoisovalerate dehydrogenase E1 component subunit alpha: bfmBAA; 2-oxoisovalerate dehydrogenase E1 component subunit beta: bfmBAB.
* L-Alanine <=> Pyruvate. L-Alanine + NAD+ + H2O <=> Pyruvate + Ammonia + NADH + H+ (R00396, EC 1.4.1.1). Catalysed by alanine dehydrogenase: ald (LCG60_04140), ald (LCG60_20815).
* L-Alanine <=> D-Alanine (R00401, EC 5.1.1.1). Catalysed by alanine racemase: alr (LCG60_12230), alr (LCG60_23520).
* 2,3-Dihydroxytoluene <=> 2-Hydroxy-6-keto-2,4-heptadienoate. 2,3-Dihydroxytoluene + Oxygen <=> 2-Hydroxy-6-keto-2,4-heptadienoate (R04089, EC 1.13.11.2). Catalysed by catechol 2,3-dioxygenase: LCG60_02885, LCG60_20010.
* Formate <=> CO2. Formate + NAD+ <=> H+ + CO2 + NADH (R00519, EC 1.17.1.9). Catalysed by formate dehydrogenase major subunit: fdhF (LCG60_19805), fdhF (LCG60_20830).
* N(omega)-Hydroxyarginine <=> Nitric oxide. 2 N(omega)-Hydroxyarginine + Reduced flavodoxin + 2 Oxygen <=> 2 L-Citrulline + 2 Nitric oxide + Oxidized flavodoxin + 2 H2O (R11713, EC 1.14.14.47). Catalysed by nitric-oxide synthase, bacterial: LCG60_22535.
* 4-Guanidinobutanamide <=> 4-Guanidinobutanoate. 4-Guanidinobutanamide + H2O <=> 4-Guanidinobutanoate + Ammonia (R03180, EC 3.5.1.4). Catalysed by amidase: LCG60_09770, LCG60_12325, LCG60_13030.
* L-Arginine <=> D-Arginine (R00567, EC 5.1.1.10). Catalysed by amino-acid racemase: LCG60_04790, LCG60_11555.
* D-Arginine <=> 5-Guanidino-2-oxopentanoate. D-Arginine + 2-Oxo acid <=> 5-Guanidino-2-oxopentanoate + D-Amino acid (R02924, EC 2.6.1.21). Catalysed by D-alanine transaminase: dat, LCG60_26115.
* L-Arginine <=> N(omega)-Hydroxyarginine. 2 L-Arginine + 2 Reduced flavodoxin + 2 Oxygen <=> 2 N(omega)-Hydroxyarginine + 2 Oxidized flavodoxin + 2 H2O (R11712, EC 1.14.14.47). Catalysed by nitric-oxide synthase, bacterial: LCG60_22535.
* L-Citrulline <=> L-Arginine. 2 L-Arginine + 3 Reduced flavodoxin + 4 Oxygen <=> 2 L-Citrulline + 2 Nitric oxide + 3 Oxidized flavodoxin + 4 H2O (R11711, EC 1.14.14.47). Catalysed by nitric-oxide synthase, bacterial: LCG60_22535.
* Indole <=> L-Tryptophan. L-Serine + Indole <=> L-Tryptophan + H2O (R00674, EC 4.2.1.20). Catalysed by tryptophan synthase alpha chain: trpA; tryptophan synthase beta chain: trpB.
* Pyridoxamine phosphate <=> Pyridoxamine. ATP + Pyridoxamine <=> ADP + Pyridoxamine phosphate (R02493, EC 2.7.1.35). Catalysed by pyridoxine kinase: pdxK.
* D-Glucono-1,5-lactone <=> beta-D-Glucose. beta-D-Glucose + NAD+ <=> D-Glucono-1,5-lactone + NADH + H+ (R01520, EC 1.1.1.47). Catalysed by glucose 1-dehydrogenase: LCG60_04610.
* D-Glucono-1,5-lactone <=> beta-D-Glucose. beta-D-Glucose + NADP+ <=> D-Glucono-1,5-lactone + NADPH + H+ (R01521, EC 1.1.1.47). Catalysed by glucose 1-dehydrogenase: LCG60_04610.
* D-Gluconic acid <=> 6-Phospho-D-gluconate. ATP + D-Gluconic acid <=> ADP + 6-Phospho-D-gluconate (R01737, EC 2.7.1.12). Catalysed by gluconokinase: gntK (LCG60_06140), gntK (LCG60_23960).
* O-Phospho-L-serine <=> L-Cysteine. O-Phospho-L-serine + Hydrogen sulfide <=> L-Cysteine + Orthophosphate (R07274, EC 2.5.1.47). Catalysed by cysteine synthase: cysK.
* Thiamine <=> 5-(2-Hydroxyethyl)-4-methylthiazole + 4-Amino-5-hydroxymethyl-2-methylpyrimidine. Thiamine + H2O <=> 4-Amino-5-hydroxymethyl-2-methylpyrimidine + 5-(2-Hydroxyethyl)-4-methylthiazole + H+ (R02133, EC 3.5.99.2). Catalysed by thiaminase (transcriptional activator TenA): tenA (LCG60_09700), tenA (LCG60_17480).
* N-Formyl-4-amino-5-aminomethyl-2-methylpyrimidine <=> 4-Amino-5-aminomethyl-2-methylpyrimidine. N-Formyl-4-amino-5-aminomethyl-2-methylpyrimidine + H2O <=> 4-Amino-5-aminomethyl-2-methylpyrimidine + Formate (R11313, EC 3.5.1.-). Catalysed by formylaminopyrimidine deformylase: LCG60_25195.
* 4-Amino-5-aminomethyl-2-methylpyrimidine <=> 4-Amino-5-hydroxymethyl-2-methylpyrimidine. 4-Amino-5-aminomethyl-2-methylpyrimidine + H2O <=> 4-Amino-5-hydroxymethyl-2-methylpyrimidine + Ammonia (R09993, EC 3.5.99.2). Catalysed by thiaminase (transcriptional activator TenA): tenA.
* Thymine <=> Thymidine. Thymidine + Orthophosphate <=> Thymine + 2-Deoxy-D-ribose 1-phosphate (R01570, EC 2.4.2.2). Catalysed by pyrimidine-nucleoside phosphorylase: LCG60_01545, LCG60_13155.
* Thymidine <=> dTMP. ATP + Thymidine <=> ADP + dTMP (R01567, EC 2.7.1.21). Catalysed by thymidine kinase: LCG60_24870.
* dTTP <=> dTMP. dTTP + H2O <=> dTMP + Diphosphate (R11323, EC 3.6.1.-). Catalysed by nucleoside triphosphate pyrophosphatase: LCG60_03365.
* Thymidine <=> dTMP. dTMP + H2O <=> Thymidine + Orthophosphate (R01569, EC 3.1.3.5). Catalysed by 5'-nucleotidase: LCG60_01620; 5'-nucleotidase / UDP-sugar diphosphatase: LCG60_07215.
* 7,8-Diaminononanoate <=> 8-Amino-7-(carboxyamino)nonanoate. 7,8-Diaminononanoate + CO2 <=> 8-Amino-7-(carboxyamino)nonanoate (R12933, EC 6.3.3.3). Catalysed by dethiobiotin synthetase: bioD.
* 3-Hydroxypimeloyl-CoA <=> 3-Oxopimeloyl-CoA. 3-Hydroxypimeloyl-CoA + NAD+ <=> 3-Oxopimeloyl-CoA + NADH + H+ (R05305, EC 1.1.1.35). Catalysed by 3-hydroxyacyl-CoA dehydrogenase: LCG60_18150.
* 3-Oxopimeloyl-CoA <=> Glutaryl-CoA. 3-Oxopimeloyl-CoA + CoA <=> Glutaryl-CoA + Acetyl-CoA (R05586, EC 2.3.1.16). Catalysed by acetyl-CoA acyltransferase: LCG60_18145.
* Biotin <=> Biotinyl-5'-AMP. ATP + Biotin <=> Diphosphate + Biotinyl-5'-AMP (R01074, EC 6.3.4.15). Catalysed by BirA family transcriptional regulator, biotin operon repressor / biotin---[acetyl-CoA-carboxylase] ligase: LCG60_21395.
* Biotinyl-5'-AMP <=> Holo-[carboxylase]. Biotinyl-5'-AMP + Apo-[carboxylase] <=> AMP + Holo-[carboxylase] (R05145, EC 6.3.4.15). Catalysed by BirA family transcriptional regulator, biotin operon repressor / biotin---[acetyl-CoA-carboxylase] ligase: LCG60_21395.
* HCO3- <=> CO2. HCO3- + H+ <=> CO2 + H2O (R10092, EC 4.2.1.1). Catalysed by carbonic anhydrase: LCG60_04985; carbonic anhydrase: LCG60_04815.
* Starch <=> Dextrin. Starch <=> Dextrin + Maltose (R02112, EC 3.2.1.1, 3.2.1.133). Catalysed by alpha-amylase: amyS (LCG60_05520); cyclomaltodextrinase / maltogenic alpha-amylase / neopullulanase: LCG60_01180.
* Cyclomaltodextrin <=> Maltodextrin. Cyclomaltodextrin + H2O <=> Maltodextrin (R03122, EC 3.2.1.54). Catalysed by cyclomaltodextrinase / maltogenic alpha-amylase / neopullulanase: LCG60_01180.
* Maltodextrin <=> Maltose. Maltodextrin + H2O <=> Maltose (R11262, EC 3.2.1.1, 3.2.1.133). Catalysed by alpha-amylase: amyS; cyclomaltodextrinase / maltogenic alpha-amylase / neopullulanase: LCG60_01180.
* Maltose <=> D-Glucose. Maltose + H2O <=> 2 D-Glucose (R00028, EC 3.2.1.20). Catalysed by alpha-glucosidase: LCG60_23290.
* S-Adenosyl-L-homocysteine <=> S-Inosyl-L-homocysteine. S-Adenosyl-L-homocysteine + H2O <=> S-Inosyl-L-homocysteine + Ammonia (R00193, EC 3.5.4.28). Catalysed by 5-methylthioadenosine/S-adenosylhomocysteine deaminase: LCG60_13335.
* Tetrahydrobiopterin <=> 4a-Hydroxytetrahydrobiopterin. L-Phenylalanine + Tetrahydrobiopterin + Oxygen <=> L-Tyrosine + 4a-Hydroxytetrahydrobiopterin (R07211, EC 1.14.16.1). Catalysed by phenylalanine-4-hydroxylase: LCG60_02875.
* 4a-Hydroxytetrahydrobiopterin <=> Dihydrobiopterin. 4a-Hydroxytetrahydrobiopterin <=> Dihydrobiopterin + H2O (R04734, EC 4.2.1.96). Catalysed by 4a-hydroxytetrahydrobiopterin dehydratase: LCG60_02880.
* Tetrahydrobiopterin <=> 7,8-Dihydrobiopterin. Tetrahydrobiopterin + NADP+ <=> 7,8-Dihydrobiopterin + NADPH + H+ (R11765, EC 1.5.1.3). Catalysed by dihydrofolate reductase: dfrA.
* (2S)-3-Sulfolactaldehyde <=> (S)-3-Sulfolactate. (2S)-3-Sulfolactaldehyde + NAD+ + H2O <=> (S)-3-Sulfolactate + NADH + H+ (R11677, EC 1.2.1.97). Catalysed by 3-sulfolactaldehyde dehydrogenase: LCG60_11245.
* N-Acylsphingosine <=> Sphingomyelin. Sphingomyelin + H2O <=> N-Acylsphingosine + Choline phosphate (R02541, EC 3.1.4.12). Catalysed by sphingomyelin phosphodiesterase: sph (LCG60_20390).
* Reduced FMN <=> FMN. Reduced FMN + NADP+ <=> FMN + NADPH + H+ (R05706, EC 1.5.1.38). Catalysed by FMN reductase (NADPH): nfsA (LCG60_14220).
* S-(Hydroxymethyl)glutathione <=> S-Formylglutathione. S-(Hydroxymethyl)glutathione + NAD+ <=> S-Formylglutathione + NADH + H+ (R06983, EC 1.1.1.284). Catalysed by S-(hydroxymethyl)glutathione dehydrogenase / alcohol dehydrogenase: LCG60_07310.
* Molybdoenzyme molybdenum cofactor <=> Guanylyl molybdenum cofactor. Molybdoenzyme molybdenum cofactor + GTP <=> Guanylyl molybdenum cofactor + Diphosphate (R11581, EC 2.7.7.77). Catalysed by molybdenum cofactor guanylyltransferase: LCG60_04830.
* 5-Oxoproline <=> L-Glutamate. ATP + 5-Oxoproline + 2 H2O <=> ADP + Orthophosphate + L-Glutamate (R00251, EC 3.5.2.9). Catalysed by 5-oxoprolinase (ATP-hydrolysing) subunit A: pxpA (LCG60_07470).
* Propanoate <=> Propanoyl-CoA. ATP + Propanoate + CoA <=> AMP + Diphosphate + Propanoyl-CoA (R00925, EC 6.2.1.1). Catalysed by acetyl-CoA synthetase: LCG60_04255, acsA, LCG60_09995, LCG60_27750.
* Propanoate <=> Propanoyl phosphate. ATP + Propanoate <=> ADP + Propanoyl phosphate (R01353, EC 2.7.2.1). Catalysed by acetate kinase: ackA.
* D-Tagatose 6-phosphate <=> D-Tagatose 1,6-bisphosphate. D-Tagatose 6-phosphate + ATP <=> D-Tagatose 1,6-bisphosphate + ADP (R03236, EC 2.7.1.11). Catalysed by 6-phosphofructokinase 1: pfkA.
* D-Tagatose 6-phosphate <=> D-Tagatose 1,6-bisphosphate. CTP + D-Tagatose 6-phosphate <=> CDP + D-Tagatose 1,6-bisphosphate (R03237, EC 2.7.1.11). Catalysed by 6-phosphofructokinase 1: pfkA.
* D-Tagatose 6-phosphate <=> D-Tagatose 1,6-bisphosphate. UTP + D-Tagatose 6-phosphate <=> UDP + D-Tagatose 1,6-bisphosphate (R03238, EC 2.7.1.11). Catalysed by 6-phosphofructokinase 1: pfkA.
* D-Tagatose 6-phosphate <=> D-Tagatose 1,6-bisphosphate. ITP + D-Tagatose 6-phosphate <=> IDP + D-Tagatose 1,6-bisphosphate (R03239, EC 2.7.1.11). Catalysed by 6-phosphofructokinase 1: pfkA.
* myo-Inositol 4-phosphate <=> myo-Inositol. myo-Inositol 4-phosphate + H2O <=> myo-Inositol + Orthophosphate (R01186, EC 3.1.3.25). Catalysed by myo-inositol-1(or 4)-monophosphatase: LCG60_00895.
* 4-Aminobutyraldehyde <=> 4-Aminobutanoate. 4-Aminobutyraldehyde + NADP+ + H2O <=> 4-Aminobutanoate + NADPH + H+ (R01986, EC 1.2.1.3). Catalysed by aldehyde dehydrogenase (NAD+): LCG60_08720, LCG60_14915, dhaS.
* 4-Aminobutyraldehyde <=> 4-Aminobutanoate. 4-Aminobutyraldehyde + NAD+ + H2O <=> 4-Aminobutanoate + NADH + H+ (R02549, EC 1.2.1.3). Catalysed by aldehyde dehydrogenase (NAD+): LCG60_08720, LCG60_14915, dhaS.
* Putrescine <=> N-Acetylputrescine. Acetyl-CoA + Putrescine <=> CoA + N-Acetylputrescine (R01154, EC 2.3.1.57). Catalysed by diamine N-acetyltransferase: LCG60_09395, LCG60_12515, speG (LCG60_18510).
* 5-Hydroxy-N-formylkynurenine <=> 5-Hydroxykynurenine. 5-Hydroxy-N-formylkynurenine + H2O <=> 5-Hydroxykynurenine + Formate (R04911, EC 3.5.1.9). Catalysed by arylformamidase: kynB.
* 3,4-Dihydroxymandelaldehyde <=> 3,4-Dihydroxyphenylethyleneglycol. 3,4-Dihydroxyphenylethyleneglycol + NAD+ <=> 3,4-Dihydroxymandelaldehyde + NADH + H+ (R04880, EC 1.1.1.1). Catalysed by S-(hydroxymethyl)glutathione dehydrogenase / alcohol dehydrogenase: LCG60_07310; acetaldehyde dehydrogenase / alcohol dehydrogenase: adhE; alcohol dehydrogenase, propanol-preferring: adhP.
* L-Glutamate 5-semialdehyde <=> L-Glutamate. L-Glutamate 5-semialdehyde + NAD+ + H2O <=> L-Glutamate + NADH + H+ (R00245, EC 1.2.1.88). Catalysed by 1-pyrroline-5-carboxylate dehydrogenase: pruA.
* 3'-Phosphoadenylyl sulfate <=> Adenylyl sulfate. 3'-Phosphoadenylyl sulfate + H2O <=> Adenylyl sulfate + Orthophosphate (R00508, EC 3.1.3.7). Catalysed by bifunctional oligoribonuclease and PAP phosphatase NrnA: LCG60_04040.
* sn-Glycerol 3-phosphate <=> Glycerone phosphate. sn-Glycerol 3-phosphate + NAD+ <=> Glycerone phosphate + NADH + H+ (R00842, EC 1.1.1.94). Catalysed by glycerol-3-phosphate dehydrogenase (NAD(P)+): gpsA (LCG60_21555).
* sn-Glycerol 3-phosphate <=> Glycerone phosphate. sn-Glycerol 3-phosphate + NADP+ <=> Glycerone phosphate + NADPH + H+ (R00844, EC 1.1.1.94). Catalysed by glycerol-3-phosphate dehydrogenase (NAD(P)+): gpsA.
* sn-Glycerol 3-phosphate <=> Glycerol. ATP + Glycerol <=> ADP + sn-Glycerol 3-phosphate (R00847, EC 2.7.1.30). Catalysed by glycerol kinase: glpK (LCG60_16090).
* sn-Glycerol 3-phosphate <=> Glycerone phosphate. sn-Glycerol 3-phosphate + FAD <=> Glycerone phosphate + FADH2 (R00848, EC 1.1.5.3). Catalysed by glycerol-3-phosphate dehydrogenase: glpD (LCG60_16085).
* sn-Glycerol 3-phosphate <=> 1-Acyl-sn-glycerol 3-phosphate. Acyl phosphate + sn-Glycerol 3-phosphate <=> 1-Acyl-sn-glycerol 3-phosphate + Orthophosphate (R12241, EC 2.3.1.275). Catalysed by acyl phosphate:glycerol-3-phosphate acyltransferase: plsY (LCG60_19660).
* 1,2-Diacyl-sn-glycerol <=> Phosphatidate. ATP + 1,2-Diacyl-sn-glycerol <=> ADP + Phosphatidate (R02240, EC 2.7.1.107). Catalysed by diacylglycerol kinase (ATP): LCG60_23040.
* 1,2-Diacyl-sn-glycerol <=> 3-D-Glucosyl-1,2-diacylglycerol. UDP-glucose + 1,2-Diacyl-sn-glycerol <=> UDP + 3-D-Glucosyl-1,2-diacylglycerol (R02689, EC 2.4.1.315). Catalysed by processive 1,2-diacylglycerol beta-glucosyltransferase: LCG60_25280.
* 3-D-Glucosyl-1,2-diacylglycerol <=> Diglucosyldiacylglycerol. 3-D-Glucosyl-1,2-diacylglycerol + UDP-glucose <=> Diglucosyldiacylglycerol + UDP (R04377, EC 2.4.1.315). Catalysed by processive 1,2-diacylglycerol beta-glucosyltransferase: LCG60_25280.
* Diglucosyldiacylglycerol <=> Glycerophosphoglycoglycerolipid. Phosphatidylglycerol + Diglucosyldiacylglycerol <=> 1,2-Diacyl-sn-glycerol + Glycerophosphoglycoglycerolipid (R05081, EC 2.7.8.20). Catalysed by lipoteichoic acid synthase: LCG60_08155, LCG60_21985, LCG60_24305, LCG60_26110.
* alpha-Kojibiosyldiacylglycerol <=> Glycerophosphoglycoglycerolipid. Phosphatidylglycerol + alpha-Kojibiosyldiacylglycerol <=> 1,2-Diacyl-sn-glycerol + Glycerophosphoglycoglycerolipid (R10849, EC 2.7.8.20). Catalysed by lipoteichoic acid synthase: LCG60_08155, LCG60_21985, LCG60_24305, LCG60_26110.
* N-Acetyl-D-glucosamine 6-phosphate <=> D-Glucosamine 6-phosphate. N-Acetyl-D-glucosamine 6-phosphate + H2O <=> D-Glucosamine 6-phosphate + Acetate (R02059, EC 3.5.1.25). Catalysed by N-acetylglucosamine-6-phosphate deacetylase: nagA (LCG60_01390).
* N-Acetyl-D-glucosamine 6-phosphate <=> N-Acetylmuramic acid 6-phosphate. (R)-Lactate + N-Acetyl-D-glucosamine 6-phosphate <=> N-Acetylmuramic acid 6-phosphate + H2O (R08555, EC 4.2.1.126). Catalysed by N-acetylmuramic acid 6-phosphate etherase: murQ (LCG60_17030).
* 3-(Methylthio)propanoate <=> 1,2-Dihydroxy-5-(methylthio)pent-1-en-3-one. 1,2-Dihydroxy-5-(methylthio)pent-1-en-3-one + Oxygen <=> 3-(Methylthio)propanoate + Formate + CO (R07363, EC 1.13.11.53). Catalysed by 1,2-dihydroxy-3-keto-5-methylthiopentene dioxygenase: LCG60_01315.
* CDP-diacylglycerol <=> Phosphatidylglycerophosphate. CDP-diacylglycerol + sn-Glycerol 3-phosphate <=> CMP + Phosphatidylglycerophosphate (R01801, EC 2.7.8.5). Catalysed by CDP-diacylglycerol---glycerol-3-phosphate 3-phosphatidyltransferase: pgsA (LCG60_24190).
* Phosphatidylglycerophosphate <=> Phosphatidylglycerol. Phosphatidylglycerophosphate + H2O <=> Phosphatidylglycerol + Orthophosphate (R02029, EC 3.1.3.27). Catalysed by phosphatidylglycerophosphatase: LCG60_02775.
* Cardiolipin <=> Phosphatidylglycerol. 2 Phosphatidylglycerol <=> Cardiolipin + Glycerol (R07390, EC 2.7.8.-). Catalysed by cardiolipin synthase A/B: cls (LCG60_12410), LCG60_13620, LCG60_15350, LCG60_20650, cls (LCG60_24950).
* D-Glucose 6-phosphate <=> D-Glucose. ATP + D-Glucose <=> ADP + D-Glucose 6-phosphate (R00299, EC 2.7.1.2). Catalysed by glucokinase: glcK.
* D-Glucose 6-phosphate <=> D-Fructose 6-phosphate (R00771, EC 5.3.1.9). Catalysed by glucose-6-phosphate isomerase: LCG60_17570.
